Histidine metabolism in uncultured Oscillibacter sp.
Subsystem of 876091.0 (lanl/friendlyNets), a genome-scale metabolic model of uncultured Oscillibacter sp.. It holds 10 reactions and 10 genes.
The model file names no subsystems; reactions are grouped by the subsystem or pathway that their identifiers have in BiGG, VMH, KEGG or MetaCyc, so a group may be only a fragment of its pathway.

1. 5-Amino-2-oxopentanoate:2-oxoglutarate aminotransferase, EC 2.6.1.9
   L-histidinol-phosphate + 2-Oxoglutarate <=> imidazole acetol-phosphate + L-Glutamate  (cytosol)
   Genes: SCJ20318.1

2. 1-(5-phospho-D-ribosyl)-ATP:diphosphate phospho-alpha-D-ribosyl-transferase, EC 2.4.2.17
   ATP + PRPP => Phosphoribosyl-ATP + PPi + H+  (cytosol)
   Genes: SCJ20240.1 or SCJ20240.1

3. Phosphoribosyl-ATP pyrophosphohydrolase, EC 3.6.1.31
   H2O + Phosphoribosyl-ATP => PPi + 2 H+ + Phosphoribosyl-AMP  (cytosol)
   Genes: SCJ20565.1

4. 1-(5-phospho-D-ribosyl)-AMP 1,6-hydrolase, EC 3.5.4.19
   Phosphoribosyl-AMP + H2O <=> phosphoribosylformiminoaicar-phosphate  (cytosol)
   Genes: SCJ20565.1

5. N-(5'-Phospho-D-ribosylformimino)-5-amino-1- (5''-phospho-D-ribosyl)-4-imidazolecarboxamide ketol-isomerase, EC 5.3.1.16
   H+ + phosphoribosylformiminoaicar-phosphate <=> phosphoribulosylformimino-AICAR-phosphate  (cytosol)
   Genes: SCJ20489.1

6. Imidazole-glycerol-3-phosphate synthase, EC 2.4.2.-, 4.1.3.-, 4.3.2.10
   L-Glutamine + phosphoribulosylformimino-AICAR-phosphate => D-erythro-imidazol-glycerol-phosphate + L-Glutamate + 2 H+ + AICAR  (cytosol)
   Genes: SCJ20523.1 or SCJ20395.1

7. D-erythro-1-(Imidazol-4-yl)glycerol 3-phosphate hydro-lyase, EC 4.2.1.19
   D-erythro-imidazol-glycerol-phosphate => H2O + imidazole acetol-phosphate  (cytosol)
   Genes: SCJ20349.1

8. L-Histidinol-phosphate phosphohydrolase, EC 3.1.3.15
   H2O + L-histidinol-phosphate => L-Histidinol + Phosphate  (cytosol)
   Genes: SCJ17045.1 or SCJ20609.1

9. L-Histidinol:NAD+ oxidoreductase, EC 1.1.1.23
   NAD + L-Histidinol <=> L-Histidinal + NADH + H+  (cytosol)
   Genes: SCJ20281.1

10. L-Histidinal:NAD+ oxidoreductase, EC 1.1.1.23
   H2O + NAD + L-Histidinal => L-Histidine + NADH + 2 H+  (cytosol)
   Genes: SCJ20281.1